# Metabolic pathways - Clostridium botulinum A ATCC 3502 (part 5 of 5)
KEGG pathway cbo01100
Organism: Clostridium botulinum A ATCC 3502 (Prokaryotes > Bacteria > Clostridia > Clostridium)
Genes are placed on KEGG's reference pathway by orthology. The organism may not use every step.
Only part of this genome's gene assignments is listed here.

Further reactions
Molybdoenzyme molybdenum cofactor <=> Cytidylyl molybdenum cofactor. Molybdoenzyme molybdenum cofactor + CTP <=> Cytidylyl molybdenum cofactor + Diphosphate (R11582, EC 2.7.7.76). Catalysed by molybdenum cofactor cytidylyltransferase: CBO2849, CBO2891.
Dopamine <=> 3,4-Dihydroxyphenylacetaldehyde. Dopamine + H2O + Oxygen <=> 3,4-Dihydroxyphenylacetaldehyde + Ammonia + Hydrogen peroxide (R04300, EC 1.4.3.4). Catalysed by monoamine oxidase: CBO1197.
3-Methoxytyramine <=> 3-Methoxy-4-hydroxyphenylacetaldehyde. 3-Methoxytyramine + H2O + Oxygen <=> 3-Methoxy-4-hydroxyphenylacetaldehyde + Hydrogen peroxide + Ammonia (R04890, EC 1.4.3.4). Catalysed by monoamine oxidase: CBO1197.
Propanoate <=> Propanoyl phosphate. ATP + Propanoate <=> ADP + Propanoyl phosphate (R01353, EC 2.7.2.1). Catalysed by acetate kinase: ackA.
D-Tagatose 6-phosphate <=> D-Tagatose 1,6-bisphosphate. D-Tagatose 6-phosphate + ATP <=> D-Tagatose 1,6-bisphosphate + ADP (R03236, EC 2.7.1.11). Catalysed by 6-phosphofructokinase 1: pfkA.
D-Tagatose 1,6-bisphosphate <=> D-Glyceraldehyde 3-phosphate. D-Tagatose 1,6-bisphosphate <=> Glycerone phosphate + D-Glyceraldehyde 3-phosphate (R01069, EC 4.1.2.40). Catalysed by tagatose 1,6-diphosphate aldolase GatY/KbaY: agaY (CBO1993).
D-Tagatose 6-phosphate <=> D-Tagatose 1,6-bisphosphate. CTP + D-Tagatose 6-phosphate <=> CDP + D-Tagatose 1,6-bisphosphate (R03237, EC 2.7.1.11). Catalysed by 6-phosphofructokinase 1: pfkA.
D-Tagatose 6-phosphate <=> D-Tagatose 1,6-bisphosphate. UTP + D-Tagatose 6-phosphate <=> UDP + D-Tagatose 1,6-bisphosphate (R03238, EC 2.7.1.11). Catalysed by 6-phosphofructokinase 1: pfkA.
D-Tagatose 6-phosphate <=> D-Tagatose 1,6-bisphosphate. ITP + D-Tagatose 6-phosphate <=> IDP + D-Tagatose 1,6-bisphosphate (R03239, EC 2.7.1.11). Catalysed by 6-phosphofructokinase 1: pfkA.
Glycerone <=> Glycerol. Glycerol + NAD+ <=> Glycerone + NADH + H+ (R01034, EC 1.1.1.6). Catalysed by glycerol dehydrogenase: gldA1 (CBO0976), gldA2 (CBO1999).
Agmatine <=> N-Carbamoylputrescine. Agmatine + H2O <=> N-Carbamoylputrescine + Ammonia (R01416, EC 3.5.3.12). Catalysed by agmatine deiminase: CBO0894.
4-Aminobutyraldehyde <=> 4-Aminobutanoate. 4-Aminobutyraldehyde + NADP+ + H2O <=> 4-Aminobutanoate + NADPH + H+ (R01986, EC 1.2.1.3). Catalysed by aldehyde dehydrogenase (NAD+): aldH.
4-Aminobutyraldehyde <=> 4-Aminobutanoate. 4-Aminobutyraldehyde + NAD+ + H2O <=> 4-Aminobutanoate + NADH + H+ (R02549, EC 1.2.1.3). Catalysed by aldehyde dehydrogenase (NAD+): aldH.
Putrescine <=> N-Acetylputrescine. Acetyl-CoA + Putrescine <=> CoA + N-Acetylputrescine (R01154, EC 2.3.1.57). Catalysed by diamine N-acetyltransferase: CBO1174.
L-Noradrenaline <=> 3,4-Dihydroxymandelaldehyde. L-Noradrenaline + H2O + Oxygen <=> 3,4-Dihydroxymandelaldehyde + Ammonia + Hydrogen peroxide (R02532, EC 1.4.3.4). Catalysed by monoamine oxidase: CBO1197.
3,4-Dihydroxymandelaldehyde <=> L-Adrenaline. L-Adrenaline + H2O + Oxygen <=> 3,4-Dihydroxymandelaldehyde + Methylamine + Hydrogen peroxide (R02919, EC 1.4.3.4). Catalysed by monoamine oxidase: CBO1197.
L-Metanephrine <=> 3-Methoxy-4-hydroxyphenylglycolaldehyde. L-Metanephrine + H2O + Oxygen <=> 3-Methoxy-4-hydroxyphenylglycolaldehyde + Hydrogen peroxide + Methylamine (R04894, EC 1.4.3.4). Catalysed by monoamine oxidase: CBO1197.
3,4-Dihydroxymandelaldehyde <=> 3,4-Dihydroxyphenylethyleneglycol. 3,4-Dihydroxyphenylethyleneglycol + NAD+ <=> 3,4-Dihydroxymandelaldehyde + NADH + H+ (R04880, EC 1.1.1.1). Catalysed by acetaldehyde dehydrogenase / alcohol dehydrogenase: adhE.
L-Normetanephrine <=> 3-Methoxy-4-hydroxyphenylglycolaldehyde. L-Normetanephrine + H2O + Oxygen <=> 3-Methoxy-4-hydroxyphenylglycolaldehyde + Ammonia + Hydrogen peroxide (R04893, EC 1.4.3.4). Catalysed by monoamine oxidase: CBO1197.
Creatinine <=> N-Methylhydantoin. Creatinine + H2O <=> N-Methylhydantoin + Ammonia (R02922, EC 3.5.4.21). Catalysed by cytosine/creatinine deaminase: codA.
3'-Phosphoadenylyl sulfate <=> Adenylyl sulfate. 3'-Phosphoadenylyl sulfate + H2O <=> Adenylyl sulfate + Orthophosphate (R00508, EC 3.1.3.7). Catalysed by bifunctional oligoribonuclease and PAP phosphatase NrnA: CBO2417.
UDP-L-arabinose <=> UDP-L-arabinofuranose (R09009, EC 5.4.99.9). Catalysed by UDP-galactopyranose mutase: CBO2685.
sn-Glycerol 3-phosphate <=> Glycerone phosphate. sn-Glycerol 3-phosphate + NAD+ <=> Glycerone phosphate + NADH + H+ (R00842, EC 1.1.1.94). Catalysed by glycerol-3-phosphate dehydrogenase (NAD(P)+): gpsA (CBO2518).
sn-Glycerol 3-phosphate <=> Glycerone phosphate. sn-Glycerol 3-phosphate + NADP+ <=> Glycerone phosphate + NADPH + H+ (R00844, EC 1.1.1.94). Catalysed by glycerol-3-phosphate dehydrogenase (NAD(P)+): gpsA.
sn-Glycerol 3-phosphate <=> Glycerol. ATP + Glycerol <=> ADP + sn-Glycerol 3-phosphate (R00847, EC 2.7.1.30). Catalysed by glycerol kinase: glpK (CBO2784).
sn-Glycerol 3-phosphate <=> Glycerone phosphate. sn-Glycerol 3-phosphate + FAD <=> Glycerone phosphate + FADH2 (R00848, EC 1.1.5.3). Catalysed by glycerol-3-phosphate dehydrogenase: glpA (CBO1068), CBO2244.
sn-Glycerol 3-phosphate <=> 1-Acyl-sn-glycerol 3-phosphate. Acyl phosphate + sn-Glycerol 3-phosphate <=> 1-Acyl-sn-glycerol 3-phosphate + Orthophosphate (R12241, EC 2.3.1.275). Catalysed by acyl phosphate:glycerol-3-phosphate acyltransferase: CBO2156.
1,2-Diacyl-sn-glycerol <=> Phosphatidate. ATP + 1,2-Diacyl-sn-glycerol <=> ADP + Phosphatidate (R02240, EC 2.7.1.107). Catalysed by diacylglycerol kinase (ATP): CBO2948.
1,2-Diacyl-sn-glycerol <=> 3-D-Glucosyl-1,2-diacylglycerol. UDP-glucose + 1,2-Diacyl-sn-glycerol <=> UDP + 3-D-Glucosyl-1,2-diacylglycerol (R02689, EC 2.4.1.315). Catalysed by processive 1,2-diacylglycerol beta-glucosyltransferase: CBO0127.
3-D-Glucosyl-1,2-diacylglycerol <=> Diglucosyldiacylglycerol. 3-D-Glucosyl-1,2-diacylglycerol + UDP-glucose <=> Diglucosyldiacylglycerol + UDP (R04377, EC 2.4.1.315). Catalysed by processive 1,2-diacylglycerol beta-glucosyltransferase: CBO0127.
Diglucosyldiacylglycerol <=> Glycerophosphoglycoglycerolipid. Phosphatidylglycerol + Diglucosyldiacylglycerol <=> 1,2-Diacyl-sn-glycerol + Glycerophosphoglycoglycerolipid (R05081, EC 2.7.8.20). Catalysed by lipoteichoic acid synthase: CBO0593, CBO2861.
alpha-Kojibiosyldiacylglycerol <=> Glycerophosphoglycoglycerolipid. Phosphatidylglycerol + alpha-Kojibiosyldiacylglycerol <=> 1,2-Diacyl-sn-glycerol + Glycerophosphoglycoglycerolipid (R10849, EC 2.7.8.20). Catalysed by lipoteichoic acid synthase: CBO0593, CBO2861.
N-Acetyl-D-glucosamine 6-phosphate <=> D-Glucosamine 6-phosphate. N-Acetyl-D-glucosamine 6-phosphate + H2O <=> D-Glucosamine 6-phosphate + Acetate (R02059, EC 3.5.1.25). Catalysed by N-acetylglucosamine-6-phosphate deacetylase: nagA (CBO2834).
N-Acetyl-D-glucosamine 6-phosphate <=> N-Acetylmuramic acid 6-phosphate. (R)-Lactate + N-Acetyl-D-glucosamine 6-phosphate <=> N-Acetylmuramic acid 6-phosphate + H2O (R08555, EC 4.2.1.126). Catalysed by N-acetylmuramic acid 6-phosphate etherase: CBO1343.
CDP-diacylglycerol <=> Phosphatidylglycerophosphate. CDP-diacylglycerol + sn-Glycerol 3-phosphate <=> CMP + Phosphatidylglycerophosphate (R01801, EC 2.7.8.5). Catalysed by CDP-diacylglycerol---glycerol-3-phosphate 3-phosphatidyltransferase: CBO2406.
Cardiolipin <=> Phosphatidylglycerol. 2 Phosphatidylglycerol <=> Cardiolipin + Glycerol (R07390, EC 2.7.8.-). Catalysed by cardiolipin synthase A/B: CBO2674.
D-Glucose 6-phosphate <=> D-Glucose. ATP + D-Glucose <=> ADP + D-Glucose 6-phosphate (R00299, EC 2.7.1.2). Catalysed by glucokinase: glcK.
D-Glucose 6-phosphate <=> D-Fructose 6-phosphate (R00771, EC 5.3.1.9). Catalysed by glucose-6-phosphate isomerase: pgi.
Cys-Gly <=> Glycine + L-Cysteine. Cys-Gly + H2O <=> L-Cysteine + Glycine (R00899, EC 3.4.13.-). Catalysed by dipeptidase D: CBO1388, CBO2232, pepD (CBO2867).
R-S-Cysteinylglycine <=> S-Substituted L-cysteine. R-S-Cysteinylglycine + H2O <=> S-Substituted L-cysteine + Glycine (R04951, EC 3.4.13.-). Catalysed by dipeptidase D: CBO1388, CBO2232, pepD.
L-Fuculose 1-phosphate <=> Glycerone phosphate. L-Fuculose 1-phosphate <=> Glycerone phosphate + (S)-Lactaldehyde (R02262, EC 4.1.2.17). Catalysed by L-fuculose-phosphate aldolase: CBO1270.
Nitroalkane <=> Nitrite. Ethylnitronate + Oxygen + Reduced FMN <=> Acetaldehyde + Nitrite + FMN + H2O (R00025, EC 1.13.12.16). Catalysed by nitronate monooxygenase: CBO3605.
Peptide <=> L-Proline. Peptide + H2O <=> L-Proline + Peptide (R00135, EC 3.4.11.5). Catalysed by proline iminopeptidase: pepIP (CBO2031), CBO2099.
4-Hydroxy-2-oxoglutarate <=> Glyoxylate. 4-Hydroxy-2-oxoglutarate <=> Pyruvate + Glyoxylate (R00470, EC 4.1.3.42). Catalysed by 2-dehydro-3-deoxyphosphogluconate aldolase / (4S)-4-hydroxy-2-oxoglutarate aldolase: kdgA.
L-Asparagine <=> L-Aspartate. ATP + L-Aspartate + Ammonia <=> AMP + Diphosphate + L-Asparagine (R00483, EC 6.3.1.1). Catalysed by aspartate--ammonia ligase: asnA (CBO1504).
L-Asparagine <=> L-Aspartate. L-Asparagine + H2O <=> L-Aspartate + Ammonia (R00485, EC 3.5.1.1). Catalysed by L-asparaginase: CBO2516.
L-Asparagine <=> L-Aspartate. ATP + L-Aspartate + L-Glutamine + H2O <=> AMP + Diphosphate + L-Asparagine + L-Glutamate (R00578, EC 6.3.5.4). Catalysed by asparagine synthase (glutamine-hydrolysing): CBO2706.
ITP <=> IMP. ITP + H2O <=> IMP + Diphosphate (R00720, EC 3.6.1.66). Catalysed by XTP/dITP diphosphohydrolase: CBO3261.
Ethanol <=> Acetaldehyde. Ethanol + NAD+ <=> Acetaldehyde + NADH + H+ (R00754, EC 1.1.1.1). Catalysed by acetaldehyde dehydrogenase / alcohol dehydrogenase: adhE.
Maltose 6'-phosphate <=> D-Glucose 6-phosphate. H2O + Maltose 6'-phosphate <=> D-Glucose + D-Glucose 6-phosphate (R00838, EC 3.2.1.122). Catalysed by maltose-6'-phosphate glucosidase: glvA1, glvA2.
D-Sorbitol <=> D-Fructose. D-Sorbitol + NAD+ <=> D-Fructose + NADH + H+ (R00875, EC 1.1.1.14). Catalysed by L-iditol 2-dehydrogenase: CBO3418.
D-Ribose <=> D-Ribose 5-phosphate. ATP + D-Ribose <=> ADP + D-Ribose 5-phosphate (R01051, EC 2.7.1.15). Catalysed by ribokinase: rbsK (CBO1564).
ADP-ribose <=> D-Ribose 5-phosphate. ADP-ribose + H2O <=> AMP + D-Ribose 5-phosphate (R01054, EC 3.6.1.13, 3.6.1.-). Catalysed by ADP-ribose diphosphatase: CBO0474, nudF (CBO1867).
Butanal <=> Butanoyl-CoA. Butanal + CoA + NAD+ <=> Butanoyl-CoA + NADH + H+ (R01172, EC 1.2.1.10). Catalysed by acetaldehyde dehydrogenase (acetylating): eutE; acetaldehyde dehydrogenase / alcohol dehydrogenase: adhE.
Butanoylphosphate <=> Butanoyl-CoA. Butanoyl-CoA + Orthophosphate <=> CoA + Butanoylphosphate (R01174, EC 2.3.1.19). Catalysed by phosphate butyryltransferase: ptb1 (CBO3118), ptb2 (CBO3427).
O-Acetyl-L-homoserine <=> L-Homocysteine. O-Acetyl-L-homoserine + Hydrogen sulfide <=> L-Homocysteine + Acetate (R01287, EC 2.5.1.49). Catalysed by O-acetylhomoserine (thiol)-lyase: cysD.
2-Oxosuccinamate <=> Oxaloacetate. 2-Oxosuccinamate + H2O <=> Oxaloacetate + Ammonia (R00348, EC 3.5.1.3). Catalysed by omega-amidase: CBO1821.
Phenyllactate <=> Phenylpyruvate. Phenyllactate + NAD+ <=> Phenylpyruvate + NADH + H+ (R01370, EC 1.1.1.110). Catalysed by aromatic 2-oxoacid reductase: fldH (CBO3284).
5-Methylcytosine <=> Thymine. 5-Methylcytosine + H2O <=> Thymine + Ammonia (R01411, EC 3.5.4.1). Catalysed by cytosine/creatinine deaminase: codA.
Cob(I)alamin <=> Cobamide coenzyme. ATP + Cob(I)alamin <=> Triphosphate + Cobamide coenzyme (R01492, EC 2.5.1.17). Catalysed by cob(I)alamin adenosyltransferase: cobA.
Deoxycytidine <=> dCMP. dCMP + H2O <=> Deoxycytidine + Orthophosphate (R01664, EC 3.1.3.5). Catalysed by 5'/3'-nucleotidase: surE.
Butanoylphosphate <=> Butanoic acid. ATP + Butanoic acid <=> ADP + Butanoylphosphate (R01688, EC 2.7.2.7). Catalysed by butyrate kinase: buk1 (CBO3426), buk2 (CBO3428).
Butanoic acid <=> Butanoyl-CoA. Butanoyl-CoA + Acetate <=> Butanoic acid + Acetyl-CoA (R01179, EC 2.8.3.8). Catalysed by acetate CoA/acetoacetate CoA-transferase alpha subunit: ctfA; acetate CoA/acetoacetate CoA-transferase beta subunit: ctfB.
(R)-S-Lactoylglutathione <=> (R)-Lactate. (R)-S-Lactoylglutathione + H2O <=> Glutathione + (R)-Lactate (R01736, EC 3.1.2.6). Catalysed by hydroxyacylglutathione hydrolase: CBO3057.
O-Acetyl-L-homoserine <=> L-Homoserine. Acetyl-CoA + L-Homoserine <=> CoA + O-Acetyl-L-homoserine (R01776, EC 2.3.1.31). Catalysed by homoserine O-succinyltransferase/O-acetyltransferase: metA.
O-Acetyl-L-homoserine <=> L-Homocysteine. O-Acetyl-L-homoserine + Thiosulfate + Thioredoxin + H+ <=> L-Homocysteine + Sulfite + Thioredoxin disulfide + Acetate (R02026). Catalysed by O-acetylhomoserine (thiol)-lyase: cysD.
Imidazole-4-acetaldehyde <=> Imidazole-4-acetate. Imidazole-4-acetaldehyde + NAD+ + H2O <=> Imidazole-4-acetate + NADH + H+ (R04065, EC 1.2.1.3). Catalysed by aldehyde dehydrogenase (NAD+): aldH.
N-Methylhistamine <=> Methylimidazole acetaldehyde. N-Methylhistamine + H2O + Oxygen <=> Methylimidazole acetaldehyde + Ammonia + Hydrogen peroxide (R04674, EC 1.4.3.4). Catalysed by monoamine oxidase: CBO1197.
(S)-Lactaldehyde <=> Methylglyoxal. (S)-Lactaldehyde + NADP+ <=> Methylglyoxal + NADPH + H+ (R02260, EC 1.1.1.283). Catalysed by methylglyoxal/glyoxal reductase: dkgA (CBO0984).
(S)-Lactaldehyde <=> Methylglyoxal. (S)-Lactaldehyde + NAD+ <=> Methylglyoxal + NADH + H+ (R10715, EC 1.1.1.6). Catalysed by glycerol dehydrogenase: gldA1, gldA2.
Nicotinamide-beta-riboside <=> Nicotinamide. Nicotinamide-beta-riboside + Orthophosphate <=> Nicotinamide + alpha-D-Ribose 1-phosphate (R02294, EC 2.4.2.1). Catalysed by purine-nucleoside phosphorylase: punA.
Nicotinamide-beta-riboside <=> Nicotinamide D-ribonucleotide. Nicotinamide D-ribonucleotide + H2O <=> Nicotinamide-beta-riboside + Orthophosphate (R02323, EC 3.1.3.5). Catalysed by 5'/3'-nucleotidase: surE.
Nicotinamide D-ribonucleotide <=> NAD+. NAD+ + H2O <=> AMP + Nicotinamide D-ribonucleotide (R00103, EC 3.6.1.22). Catalysed by NAD+ diphosphatase: CBO0037.
Nicotinamide D-ribonucleotide <=> NAD+. ATP + Nicotinamide D-ribonucleotide <=> Diphosphate + NAD+ (R00137, EC 2.7.7.18). Catalysed by nicotinate-nucleotide adenylyltransferase: nadD.
Deoxycytidine <=> Deoxyuridine. Deoxycytidine + H2O <=> Deoxyuridine + Ammonia (R02485, EC 3.5.4.5). Catalysed by cytidine deaminase: CBO0253, cdd.
Deoxyuridine <=> dUMP. ATP + Deoxyuridine <=> ADP + dUMP (R02099, EC 2.7.1.21). Catalysed by thymidine kinase: tdK.
Deoxyuridine <=> dUMP. dUMP + H2O <=> Deoxyuridine + Orthophosphate (R02102, EC 3.1.3.5). Catalysed by 5'/3'-nucleotidase: surE.
Deoxyuridine <=> Uracil. Deoxyuridine + Orthophosphate <=> Uracil + 2-Deoxy-D-ribose 1-phosphate (R02484, EC 2.4.2.2, 2.4.2.1). Catalysed by pyrimidine-nucleoside phosphorylase: pdp; purine-nucleoside phosphorylase: punA.
beta-D-Fructose 6-phosphate <=> alpha-D-Glucose 6-phosphate. alpha-D-Glucose 6-phosphate <=> beta-D-Fructose 6-phosphate (R02740, EC 5.3.1.9). Catalysed by glucose-6-phosphate isomerase: pgi.
2-Deoxy-D-ribose 5-phosphate <=> D-Glyceraldehyde 3-phosphate. 2-Deoxy-D-ribose 5-phosphate <=> D-Glyceraldehyde 3-phosphate + Acetaldehyde (R01066, EC 4.1.2.4). Catalysed by deoxyribose-phosphate aldolase: deoC (CBO1563).
2-Deoxy-D-ribose 5-phosphate <=> Deoxyribose. 2-Deoxy-D-ribose 5-phosphate + ADP <=> Deoxyribose + ATP (R02750, EC 2.7.1.15, 2.7.1.229). Catalysed by ribokinase: rbsK.
3-Oxoacyl-[acyl-carrier protein] <=> (3R)-3-Hydroxyacyl-[acyl-carrier protein]. (3R)-3-Hydroxyacyl-[acyl-carrier protein] + NADP+ <=> 3-Oxoacyl-[acyl-carrier protein] + NADPH + H+ (R02767, EC 1.1.1.100). Catalysed by 3-oxoacyl-[acyl-carrier protein] reductase: CBO0502, fabG.
(3R)-3-Hydroxyacyl-[acyl-carrier protein] <=> trans-2,3-Dehydroacyl-[acyl-carrier protein]. (3R)-3-Hydroxyacyl-[acyl-carrier protein] <=> trans-2,3-Dehydroacyl-[acyl-carrier protein] + H2O (R10208, EC 4.2.1.59). Catalysed by 3-hydroxyacyl-[acyl-carrier-protein] dehydratase: fabZ.
UDP-N-acetylmuramoyl-L-alanine <=> UDP-N-acetylmuramoyl-L-alanyl-D-glutamate. ATP + UDP-N-acetylmuramoyl-L-alanine + D-Glutamate <=> ADP + Orthophosphate + UDP-N-acetylmuramoyl-L-alanyl-D-glutamate (R02783, EC 6.3.2.9). Catalysed by UDP-N-acetylmuramoylalanine--D-glutamate ligase: murD (CBO3516).
UDP-N-acetylmuramoyl-L-alanyl-gamma-D-glutamyl-L-lysine <=> UDPMurNAc(oyl-L-Ala-D-gamma-Glu-L-Lys-D-Ala-D-Ala). ATP + UDP-N-acetylmuramoyl-L-alanyl-gamma-D-glutamyl-L-lysine + D-Alanyl-D-alanine <=> ADP + Orthophosphate + UDPMurNAc(oyl-L-Ala-D-gamma-Glu-L-Lys-D-Ala-D-Ala) (R04573, EC 6.3.2.10). Catalysed by UDP-N-acetylmuramoyl-tripeptide--D-alanyl-D-alanine ligase: murF.
UDPMurNAc(oyl-L-Ala-D-gamma-Glu-L-Lys-D-Ala-D-Ala) <=> MurAc(oyl-L-Ala-D-gamma-Glu-L-Lys-D-Ala-D-Ala)-diphospho-undecaprenol. UDPMurNAc(oyl-L-Ala-D-gamma-Glu-L-Lys-D-Ala-D-Ala) + di-trans,poly-cis-Undecaprenyl phosphate <=> UMP + MurAc(oyl-L-Ala-D-gamma-Glu-L-Lys-D-Ala-D-Ala)-diphospho-undecaprenol (R05629, EC 2.7.8.13). Catalysed by phospho-N-acetylmuramoyl-pentapeptide-transferase: mraY1, mraY2.
MurAc(oyl-L-Ala-D-gamma-Glu-L-Lys-D-Ala-D-Ala)-diphospho-undecaprenol <=> Undecaprenyl-diphospho-N-acetylmuramoyl-(N-acetylglucosamine)-L-alanyl-gamma-D-glutamyl-L-lysyl-D-alanyl-D-alanine. MurAc(oyl-L-Ala-D-gamma-Glu-L-Lys-D-Ala-D-Ala)-diphospho-undecaprenol + UDP-N-acetyl-alpha-D-glucosamine <=> Undecaprenyl-diphospho-N-acetylmuramoyl-(N-acetylglucosamine)-L-alanyl-gamma-D-glutamyl-L-lysyl-D-alanyl-D-alanine + UDP (R05662, EC 2.4.1.227). Catalysed by UDP-N-acetylglucosamine--N-acetylmuramyl-(pentapeptide) pyrophosphoryl-undecaprenol N-acetylglucosamine transferase: murG.
Undecaprenyl-diphospho-N-acetylmuramoyl-(N-acetylglucosamine)-L-alanyl-gamma-D-glutamyl-L-lysyl-D-alanyl-D-alanine <=> Undecaprenyl-diphospho-N-acetylmuramoyl-(N-acetylglucosamine)-L-alanyl-D-isoglutaminyl-L-lysyl-D-alanyl-D-alanine. ATP + Undecaprenyl-diphospho-N-acetylmuramoyl-(N-acetylglucosamine)-L-alanyl-gamma-D-glutamyl-L-lysyl-D-alanyl-D-alanine + Ammonia <=> ADP + Orthophosphate + Undecaprenyl-diphospho-N-acetylmuramoyl-(N-acetylglucosamine)-L-alanyl-D-isoglutaminyl-L-lysyl-D-alanyl-D-alanine (R05030, EC 6.3.5.13). Catalysed by lipid II isoglutaminyl synthase (glutamine-hydrolysing): CBO0410; lipid II isoglutaminyl synthase (glutamine-hydrolysing): CBO0411.
XTP <=> Xanthosine 5'-phosphate. XTP + H2O <=> Xanthosine 5'-phosphate + Diphosphate (R02720, EC 3.6.1.66). Catalysed by XTP/dITP diphosphohydrolase: CBO3261.
5-Hydroxyindoleacetaldehyde <=> Serotonin. Serotonin + H2O + Oxygen <=> 5-Hydroxyindoleacetaldehyde + Ammonia + Hydrogen peroxide (R02908, EC 1.4.3.4). Catalysed by monoamine oxidase: CBO1197.
Pantetheine <=> Pantetheine 4'-phosphate. ATP + Pantetheine <=> ADP + Pantetheine 4'-phosphate (R02971, EC 2.7.1.33). Catalysed by type III pantothenate kinase: CBO3522.
3-Mercaptolactate <=> Mercaptopyruvate. 3-Mercaptolactate + NAD+ <=> Mercaptopyruvate + NADH + H+ (R03104, EC 1.1.1.27). Catalysed by L-lactate dehydrogenase: ldh.
UDP-N-acetylmuramoyl-L-alanine <=> UDP-N-acetylmuramate. ATP + UDP-N-acetylmuramate + L-Alanine <=> ADP + Orthophosphate + UDP-N-acetylmuramoyl-L-alanine (R03193, EC 6.3.2.8). Catalysed by UDP-N-acetylmuramate--alanine ligase: murC (CBO3548).
4-Trimethylammoniobutanal <=> 4-Trimethylammoniobutanoate. 4-Trimethylammoniobutanal + NAD+ + H2O <=> 4-Trimethylammoniobutanoate + NADH + H+ (R03283, EC 1.2.1.3). Catalysed by aldehyde dehydrogenase (NAD+): aldH.
Pseudouridine <=> Pseudouridine 5'-phosphate. ATP + Pseudouridine <=> ADP + Pseudouridine 5'-phosphate (R03315, EC 2.7.1.83). Catalysed by pseudouridine kinase: CBO1168.
(R)-3-(4-Hydroxyphenyl)lactate <=> 3-(4-Hydroxyphenyl)pyruvate. (R)-3-(4-Hydroxyphenyl)lactate + NAD+ <=> 3-(4-Hydroxyphenyl)pyruvate + NADH + H+ (R03337, EC 1.1.1.110). Catalysed by aromatic 2-oxoacid reductase: fldH.
3'-AMP <=> Adenosine. 3'-AMP + H2O <=> Adenosine + Orthophosphate (R01562, EC 3.1.3.6). Catalysed by 5'/3'-nucleotidase: surE.
3'-UMP <=> Uridine. 3'-UMP + H2O <=> Uridine + Orthophosphate (R01877, EC 3.1.3.6). Catalysed by 5'/3'-nucleotidase: surE.
Butanal <=> 1-Butanol. Butanal + NADH + H+ <=> 1-Butanol + NAD+ (R03544, EC 1.1.1.-). Catalysed by butanol dehydrogenase: bdh (CBO1407).
Butanal <=> 1-Butanol. Butanal + NADPH + H+ <=> 1-Butanol + NADP+ (R03545, EC 1.1.1.-). Catalysed by butanol dehydrogenase: bdh.
Carbamate <=> Carbamoyl phosphate. ATP + Carbamate <=> ADP + Carbamoyl phosphate (R01395, EC 2.7.2.2, 6.3.5.5). Catalysed by carbamate kinase: arcC; carbamoyl-phosphate synthase large subunit: CBO2723.
D-Allose 6-phosphate <=> D-Allulose 6-phosphate (R09030, EC 5.3.1.6). Catalysed by ribose 5-phosphate isomerase B: rpiB.
Hydrogen selenide <=> Selenophosphoric acid. ATP + Hydrogen selenide + H2O <=> AMP + Selenophosphoric acid + Orthophosphate (R03595, EC 2.7.9.3). Catalysed by selenide, water dikinase: selD (CBO2977).
Selenophosphoric acid <=> L-Selenocysteinyl-tRNA(Sec). L-Seryl-tRNA(Sec) + Selenophosphoric acid <=> L-Selenocysteinyl-tRNA(Sec) + Orthophosphate (R08219, EC 2.9.1.1). Catalysed by L-seryl-tRNA(Ser) seleniumtransferase: selA (CBO2976).
Aminoacetone <=> Methylglyoxal. Aminoacetone + H2O + Oxygen <=> Methylglyoxal + Ammonia + Hydrogen peroxide (R02529, EC 1.4.3.4). Catalysed by monoamine oxidase: CBO1197.
Glutaminyl-tRNA <=> L-Glutamyl-tRNA(Gln). Glutaminyl-tRNA + L-Glutamate + Orthophosphate + ADP <=> L-Glutamyl-tRNA(Gln) + L-Glutamine + ATP + H2O (R03905, EC 6.3.5.7). Catalysed by aspartyl-tRNA(Asn)/glutamyl-tRNA(Gln) amidotransferase subunit A: gatA (CBO3266); aspartyl-tRNA(Asn)/glutamyl-tRNA(Gln) amidotransferase subunit B: gatB (CBO3265); aspartyl-tRNA(Asn)/glutamyl-tRNA(Gln) amidotransferase subunit C: gatC (CBO3267).
3'-CMP <=> Cytidine. 3'-CMP + H2O <=> Cytidine + Orthophosphate (R02370, EC 3.1.3.6). Catalysed by 5'/3'-nucleotidase: surE.
2-Methylbut-2-enoyl-CoA <=> (S)-2-Methylbutanoyl-CoA. (S)-2-Methylbutanoyl-CoA + Acceptor <=> 2-Methylbut-2-enoyl-CoA + Reduced acceptor (R03172, EC 1.3.8.1). Catalysed by butyryl-CoA dehydrogenase: bcd.
O-1-Alk-1-enyl-2-acyl-sn-glycero-3-phosphoethanolamine <=> 1-Alkenyl-2-acylglycerol. O-1-Alk-1-enyl-2-acyl-sn-glycero-3-phosphoethanolamine + H2O <=> 1-Alkenyl-2-acylglycerol + Ethanolamine phosphate (R07381, EC 3.1.4.3). Catalysed by phospholipase C: CBO2632.
Phenylpropanoate <=> trans-Cinnamate. Phenylpropanoate + NAD+ <=> trans-Cinnamate + NADH + H+ (R02252, EC 1.3.1.31). Catalysed by 2-enoate reductase: fldZ (CBO2166).
5-Hydroxyindoleacetaldehyde <=> 5-Hydroxyindoleacetate. 5-Hydroxyindoleacetaldehyde + NAD+ + H2O <=> 5-Hydroxyindoleacetate + H+ + NADH (R04903, EC 1.2.1.3). Catalysed by aldehyde dehydrogenase (NAD+): aldH.
5-Hydroxykynurenamine <=> 4,6-Dihydroxyquinoline. 5-Hydroxykynurenamine + H2O + Oxygen <=> 4,6-Dihydroxyquinoline + Ammonia + Hydrogen peroxide + H2O (R04908, EC 1.4.3.4). Catalysed by monoamine oxidase: CBO1197.
L-Selenocystathionine <=> Selenohomocysteine. L-Selenocystathionine + H2O <=> Selenohomocysteine + Ammonia + Pyruvate (R04941, EC 4.4.1.13). Catalysed by cysteine-S-conjugate beta-lyase: metC; cysteine-S-conjugate beta-lyase: CBO1400, CBO1963.
Selenohomocysteine <=> L-Selenomethionine. Selenohomocysteine + 5-Methyltetrahydropteroyltri-L-glutamate <=> L-Selenomethionine + Tetrahydropteroyltri-L-glutamate (R09365, EC 2.1.1.13). Catalysed by 5-methyltetrahydrofolate--homocysteine methyltransferase: metH.
L-Selenomethionine <=> Methaneselenol. L-Selenomethionine + H2O <=> Methaneselenol + Ammonia + 2-Oxobutanoate (R04770, EC 4.4.1.11). Catalysed by methionine-gamma-lyase: mdeA.
L-Selenomethionine <=> Selenomethionyl-tRNA(Met). ATP + L-Selenomethionine + tRNA(Met) <=> AMP + Diphosphate + Selenomethionyl-tRNA(Met) (R04773, EC 6.1.1.10). Catalysed by methionyl-tRNA synthetase: metG (CBO0075).
Guanosine 3'-phosphate <=> Guanosine. Guanosine 3'-phosphate + H2O <=> Guanosine + Orthophosphate (R02148, EC 3.1.3.6). Catalysed by 5'/3'-nucleotidase: surE.
trans-3-Chloroacrylic acid <=> trans-3-Chloroallyl aldehyde. trans-3-Chloroallyl aldehyde + H2O <=> trans-3-Chloroacrylic acid + 2 H+ (R05237, EC 1.2.1.3). Catalysed by aldehyde dehydrogenase (NAD+): aldH.
trans-3-Chloroallyl aldehyde <=> trans-3-Chloro-2-propene-1-ol. trans-3-Chloro-2-propene-1-ol + NAD+ <=> trans-3-Chloroallyl aldehyde + NADH + H+ (R05233, EC 1.1.1.1). Catalysed by acetaldehyde dehydrogenase / alcohol dehydrogenase: adhE.
cis-3-Chloroacrylic acid <=> cis-3-Chloroallyl aldehyde. cis-3-Chloroallyl aldehyde + H2O <=> cis-3-Chloroacrylic acid + 2 H+ (R05238, EC 1.2.1.3). Catalysed by aldehyde dehydrogenase (NAD+): aldH.
cis-3-Chloroallyl aldehyde <=> cis-3-Chloro-2-propene-1-ol. cis-3-Chloro-2-propene-1-ol + NAD+ <=> cis-3-Chloroallyl aldehyde + NADH + H+ (R05234, EC 1.1.1.1). Catalysed by acetaldehyde dehydrogenase / alcohol dehydrogenase: adhE.
Chloroacetic acid <=> Chloroacetaldehyde. Chloroacetaldehyde + NAD+ + H2O <=> Chloroacetic acid + NADH + H+ (R05286, EC 1.2.1.3). Catalysed by aldehyde dehydrogenase (NAD+): aldH.
Chloroacetic acid <=> Glycolate. Chloroacetic acid + H2O <=> Glycolate + Hydrochloric acid (R05287, EC 3.8.1.2). Catalysed by 2-haloacid dehalogenase: CBO1023.
Cobalt-precorrin 3 <=> Cobalt-precorrin 4. Cobalt-precorrin 3 + S-Adenosyl-L-methionine <=> Cobalt-precorrin 4 + S-Adenosyl-L-homocysteine (R05809, EC 2.1.1.131). Catalysed by precorrin-3B C17-methyltransferase / cobalt-factor III methyltransferase: cbiH.
D-Sorbitol <=> Sorbitol 6-phosphate. Protein N(pi)-phospho-L-histidine + D-Sorbitol <=> Protein histidine + Sorbitol 6-phosphate (R05820, EC 2.7.1.198). Catalysed by glucitol/sorbitol PTS system EIIA component: srlB (CBO3414); glucitol/sorbitol PTS system EIIB component: srlE (CBO3415); glucitol/sorbitol PTS system EIIC component: srlA (CBO3416).
Sorbitol 6-phosphate <=> D-Fructose 6-phosphate. Sorbitol 6-phosphate + NAD+ <=> D-Fructose 6-phosphate + NADH + H+ (R07133, EC 1.1.1.140). Catalysed by sorbitol-6-phosphate 2-dehydrogenase: srlD (CBO3413).
L-Allothreonine <=> Glycine. L-Allothreonine <=> Glycine + Acetaldehyde (R06171, EC 4.1.2.48). Catalysed by threonine aldolase: CBO2233.
(R)-Lipoate <=> Lipoyl-AMP. ATP + (R)-Lipoate <=> Diphosphate + Lipoyl-AMP (R07770, EC 6.3.1.20). Catalysed by lipoate---protein ligase: lplA1, lplA2.
Maltose 6'-phosphate <=> Maltose. Maltose 6'-phosphate + H2O <=> Maltose + Orthophosphate (R10486, EC 3.1.3.90). Catalysed by maltose 6'-phosphate phosphatase: CBO1606.
Propane-1,2-diol <=> Hydroxyacetone. Propane-1,2-diol + NAD+ <=> Hydroxyacetone + NADH + H+ (R10717, EC 1.1.1.6). Catalysed by glycerol dehydrogenase: gldA1, gldA2.
(S)-2-Aminobutanoate <=> 2-Oxobutanoate. (S)-2-Aminobutanoate + 2-Oxoglutarate <=> 2-Oxobutanoate + L-Glutamate (R10991, EC 2.6.1.42). Catalysed by branched-chain amino acid aminotransferase: CBO2756.
(R)-Lipoate <=> Enzyme N6-(lipoyl)lysine. ATP + (R)-Lipoate + [Lipoyl-carrier protein]-L-lysine <=> Protein N6-(lipoyl)lysine + AMP + Diphosphate (R11143, EC 6.3.1.20). Catalysed by lipoate---protein ligase: lplA1, lplA2.
Acyl-[acyl-carrier protein] <=> Acyl phosphate. Acyl-[acyl-carrier protein] + Orthophosphate <=> Acyl phosphate + Acyl-carrier protein (R12240, EC 2.3.1.274). Catalysed by phosphate acyltransferase: plsX (CBO2456).
(R)-(Indol-3-yl)lactate <=> Indolepyruvate. (R)-(Indol-3-yl)lactate + NAD+ <=> Indolepyruvate + NADH + H+ (R12256, EC 1.1.1.110). Catalysed by aromatic 2-oxoacid reductase: fldH.
(R)-Lipoate <=> Lipoylprotein. ATP + (R)-Lipoate + Glycine cleavage system H <=> Lipoylprotein + AMP + Diphosphate (R12433, EC 6.3.1.20). Catalysed by lipoate---protein ligase: lplA1, lplA2.
Dihydrolipoate <=> Dihydrolipoyl-AMP. ATP + Dihydrolipoate <=> Dihydrolipoyl-AMP + Diphosphate (R12434). Catalysed by lipoate---protein ligase: lplA1, lplA2.
Acyl-[acyl-carrier protein] + Malonyl-[acyl-carrier protein] <=> 3-Oxoacyl-[acyl-carrier protein] + CO2 + Acyl-carrier protein (R02768, EC 2.3.1.179). Catalysed by 3-oxoacyl-[acyl-carrier-protein] synthase II: fabF.

Other genes on the map
CBO2629A: V-type ATPase, G subunit [K02107]
atpA (CBO0150): ATP synthase F0F1 subunit A [K02108]
atpB (CBO0152): ATP synthase F0F1 subunit B [K02109]
atpC (CBO0151): F0F1 ATP synthase subunit C [K02110]
atpA (CBO0154): ATP synthase F0F1 subunit alpha [K02111; EC 7.1.2.2, 7.2.2.1]
atpD (CBO0156): ATP synthase F0F1 subunit beta [K02112; EC 7.1.2.2, 7.2.2.1]
atpH (CBO0153): ATP synthase F0F1 subunit delta [K02113]
atpC (CBO0157): ATP synthase F0F1 subunit epsilon [K02114]
atpG (CBO0155): ATP synthase F0F1 subunit gamma [K02115]
ntpA (CBO2625): V-type ATP synthase subunit A [K02117; EC 7.1.2.2, 7.2.2.1]
ntpB (CBO2624): V-type ATP synthase subunit B [K02118]
ntpC (CBO2626): V-type ATP synthase subunit C [K02119]
ntpD (CBO2623): V-type ATP synthase subunit D [K02120]
ntpE (CBO2627): V-type ATPase, E subunit [K02121]
ntpG (CBO2625A): V-type ATP synthase subunit F [K02122]
ntpI (CBO2629): V-type ATP synthase subunit I [K02123]
ntpK (CBO2628): V-type ATP synthase subunit K [K02124]
nagB (CBO2833): glucosamine-6-phosphate deaminase [K02564; EC 3.5.99.6]
CBO3383: penicillin-binding protein A [K05364]
CBO3083: penicillin-binding protein [K05366; EC 2.4.99.28, 3.4.16.4]
CBO2999: penicillin-binding protein [K05515; EC 3.4.16.4]
CBO1404: putative D-alanyl-D-alanine carboxypeptidase [K07258; EC 3.4.16.4]
dacB (CBO1853): D-alanyl-D-alanine carboxypeptidase [K07258; EC 3.4.16.4]
dacF (CBO1859): D-alanyl-D-alanine carboxypeptidase [K07258; EC 3.4.16.4]
CBO2979: D-alanyl-D-alanine carboxypeptidase [K07258; EC 3.4.16.4]
CBO0609: D-alanyl-D-alanine carboxypeptidase [K07260; EC 3.4.17.14]
CBO1033: D-alanyl-D-alanine carboxypeptidase [K07260; EC 3.4.17.14]
spoVD (CBO1456): stage V sporulation protein D (sporulation-specific penicillin-binding protein) [K08384]

Modules complete in this genome
Cysteine biosynthesis, serine => cysteine (M00021)
Histidine biosynthesis, PRPP => histidine (M00026)
Pyrimidine degradation, uracil => beta-alanine, thymine => 3-aminoisobutanoate (M00046)
GABA biosynthesis, eukaryotes, putrescine => GABA (M00135)
C1-unit interconversion, prokaryotes (M00140)
Citrate cycle, first carbon oxidation, oxaloacetate => 2-oxoglutarate (M00010)
Glycolysis, core module involving three-carbon compounds (M00002)
PRPP biosynthesis, ribose-5P => PRPP (M00005)
Glycolysis (Embden-Meyerhof pathway), glucose => pyruvate (M00001)
NAD biosynthesis, aspartate => quinolinate => NAD (M00115)
Pantothenate biosynthesis, valine/L-aspartate => pantothenate (M00119)
Pentose phosphate pathway, non-oxidative phase, fructose-6P => ribose-5P (M00007)
Threonine biosynthesis, aspartate => homoserine => threonine (M00018)
Coenzyme A biosynthesis, pantothenate => CoA (M00120)
UDP-Glc biosynthesis, Glc => UDP-Glc (M00549)
Glycine cleavage system (M00621)
F-type ATPase, prokaryotes and chloroplasts (M00157)
V/A-type ATPase, prokaryotes (M00159)
Phosphate acetyltransferase-acetate kinase pathway, acetyl-CoA => acetate (M00579)
Fatty acid biosynthesis, initiation (M00082)
Fatty acid biosynthesis, elongation (M00083)
Pyruvate oxidation, pyruvate => acetyl-CoA (M00307)
Phosphatidylethanolamine (PE) biosynthesis, PA => PS => PE (M00093)
Arginine biosynthesis, ornithine => arginine (M00844)
Guanine ribonucleotide degradation, GMP => Urate (M00959)
UDP-GlcNAc biosynthesis, prokaryotes, Fru-6P => UDP-GlcNAc (M00909)
Adenine ribonucleotide degradation, AMP => Urate (M00958)
Thiamine salvage pathway, HMP/HET => TMP (M00899)
Cobalamin biosynthesis, anaerobic, uroporphyrinogen III => sirohydrochlorin => cobyrinate a,c-diamide (M00924)
UDP-MurNAc biosynthesis, Fru-6P => UDP-MurNAc (M00995)
UDP-Galf biosynthesis, UDP-Glc => UDP-Galf (M01004)

Related pathways
Glycolysis / Gluconeogenesis; Citrate cycle (TCA cycle); Pentose phosphate pathway; Pentose and glucuronate interconversions; Fructose and mannose metabolism; Galactose metabolism; Ascorbate and aldarate metabolism; Fatty acid biosynthesis; Fatty acid degradation; Oxidative phosphorylation; Arginine biosynthesis; Purine metabolism; Pyrimidine metabolism; Alanine, aspartate and glutamate metabolism; Glycine, serine and threonine metabolism; Monobactam biosynthesis; Cysteine and methionine metabolism; Valine, leucine and isoleucine degradation; Valine, leucine and isoleucine biosynthesis; Lysine biosynthesis; Lysine degradation; Arginine and proline metabolism; Histidine metabolism; Tyrosine metabolism; Phenylalanine metabolism; Benzoate degradation; Tryptophan metabolism; Phenylalanine, tyrosine and tryptophan biosynthesis; Novobiocin biosynthesis; beta-Alanine metabolism; Taurine and hypotaurine metabolism; Phosphonate and phosphinate metabolism; Selenocompound metabolism; Cyanoamino acid metabolism; D-Amino acid metabolism; Glutathione metabolism; Starch and sucrose metabolism; Amino sugar and nucleotide sugar metabolism; Streptomycin biosynthesis; Polyketide sugar unit biosynthesis; Acarbose and validamycin biosynthesis; O-Antigen nucleotide sugar biosynthesis; O-Antigen repeat unit biosynthesis; Exopolysaccharide biosynthesis; Peptidoglycan biosynthesis; Teichoic acid biosynthesis; Glycerolipid metabolism; Inositol phosphate metabolism; Glycerophospholipid metabolism; Sphingolipid metabolism; Pyruvate metabolism; Chloroalkane and chloroalkene degradation; Naphthalene degradation; Glyoxylate and dicarboxylate metabolism; Nitrotoluene degradation; Propanoate metabolism; Butanoate metabolism; One carbon pool by folate; Methane metabolism; Thiamine metabolism; Riboflavin metabolism; Vitamin B6 metabolism; Nicotinate and nicotinamide metabolism; Pantothenate and CoA biosynthesis; Biotin metabolism; Lipoic acid metabolism; Folate biosynthesis; Porphyrin metabolism; Terpenoid backbone biosynthesis; Nitrogen metabolism; Sulfur metabolism
